Heme and Siroheme Biosynthesis in an organism or community that the file does not name
Subsystem of 2015_08_06_model (marichards/methanococcus), a genome-scale metabolic model of an organism or community that the file does not name. It holds 8 reactions and 9 genes.

reaction | equation | compartment | EC | gene rule | PMID
S-Adenosyl-L-methionine:uroporphyrin-III C-methyltransferase | 2 H + Siroheme <=> Sirohydrochlorin + Fe2 | cytosol | 4.99.1.4 | mmp0089 | -
S-Adenosyl-L-methionine:uroporphyrin-III C-methyltransferase | NAD + Precorrin_2 <=> H + NADH + Sirohydrochlorin | cytosol | 1.3.1.76, 2.1.1.107 | mmp0966 or mmp0089 | -
5-Aminolevulinate hydro-lyase(adding 5-aminolevulinate and | 2 5-Aminolevulinate => H + 2 H2O + Porphobilinogen | cytosol | 4.2.1.24 | mmp1258 | -
Porphobilinogen ammonia-lyase (polymerizing) | H2O + 4 Porphobilinogen => 4 NH3 + Hydroxymethylbilane | cytosol | 2.5.1.61, 4.3.1.8 | mmp0872 | -
Hydroxymethylbilane hydro-lyase(cyclizing) | Hydroxymethylbilane <=> H2O + UroporphyrinogenIII | cytosol | 4.2.1.75 | mmp0394 | -
Uroporphyrinogen-III carboxy-lyase | 4 H + UroporphyrinogenIII => 4 CO2 + CoproporphyrinogenIII | cytosol | 4.1.1.37 | mmp0830 and mmp1150 | -
(S)-4-Amino-5-oxopentanoate 4,5-aminomutase | 5-Aminolevulinate <=> L-Glutamate1-semialdehyde | cytosol | 5.4.3.8 | mmp0224 | -
L-glutamate-semialdehyde: NADP+ | H + NADPH + L-Glutamyl-tRNA-Glu <=> NADP + L-Glutamate1-semialdehyde + tRNA-Glu | cytosol | 1.2.1.70 | mmp0088 | -